One subsystem of AGORA2 Escherichia coli MP021017 11, a genome-scale metabolic model of Escherichia coli MP021017 11, version 2.01: 6 reactions and 9 genes.

1. Carnityl-CoA dehydratse, EC 4.2.1.149
   L-Carnitinyl-CoA ⇌ crotonobetainyl-CoA + H2O  (cytosol)
   Genes: ECMP02101711_RS22100 or WP_001295419.1

2. 2,3-dihydroxybenzoate adenylate synthase, EC 2.7.7.58
   2,3-Dihydroxybenzoate + ATP + H+ → (2,3-Dihydroxybenzoyl)adenylate + Diphosphate  (cytosol)
   Genes: ECMP02101711_RS19860

3. Protein arginine iminohydrolase
   L-Arginyl-Protein + H2O + H+ ⇌ Ammonium + Protein L-citrulline  (cytosol)
   Genes: WP_001692513.1 or ECMP02101711_RS20285

4. NADPH protein-disulfide oxidoreductase
   NADP+ + Protein dithiol ⇌ H+ + NADPH + Protein disulfide  (cytosol)
   Genes: ECMP02101711_RS01630

5. triphosphoribosyl-dephospho-CoA synthase
   ATP + Dephospho-CoA + H+ ⇌ Adenine + 2-(5-triphosphoribosyl)-3-dephospho-CoA  (cytosol)
   Genes: WP_001295473.1 or ECMP02101711_RS10175

6. Peptide-methionine thioredoxin-disulfide S-oxidoreductase
   H2O + Peptide-L-methionine + Oxidized thioredoxin ⇌ Peptide-L-methionine (R)-S-oxide + Reduced thioredoxin  (cytosol)
   Genes: ECMP02101711_RS13720

Genes: ECMP02101711_RS22100, WP_001295419.1, ECMP02101711_RS19860, WP_001692513.1, ECMP02101711_RS20285, ECMP02101711_RS01630, WP_001295473.1, ECMP02101711_RS10175, ECMP02101711_RS13720

Subsystem: Others